adipate degradation in an organism or community that the file does not name
Subsystem of B_producta (DriesClose/Validation-PaRMMoSaHN), a genome-scale metabolic model of an organism or community that the file does not name. It holds 44 reactions and 5 genes.

1. Succinate:CoA ligase (ADP-forming) (rxn00285_c0), EC 6.2.1.5
   ATP + CoA + Succinate <-> Phosphate + ADP + Succinyl-CoA  (cytosol)

2. Succinyl-CoA:acetyl-CoA C-acyltransferase (rxn00598_c0), EC 2.3.1.9, 2.3.1.16
   CoA + 3-Oxoadipyl-CoA -> Acetyl-CoA + Succinyl-CoA  (cytosol)
   Genes: OCPOBL_18985

3. (S)-3-Hydroxybutanoyl-CoA:NAD+ oxidoreductase (rxn01451_c0), EC 1.1.1.35
   NAD + (S)-3-Hydroxybutyryl-CoA <-> H+ + NADH + Acetoacetyl-CoA  (cytosol)
   Genes: OCPOBL_18975

4. Itaconate:CoA ligase (ADP-forming) (rxn01731_c0), EC 6.2.1.5
   H+ + ATP + CoA + Itaconate <-> Phosphate + ADP + Itaconyl-CoA  (cytosol)

5. 3-Hydroxypropionyl-CoA hydro-lyase (rxn02181_c0), EC 4.2.1.116
   3-Hydroxypropanoyl-CoA <-> H2O + Acrylyl-CoA  (cytosol)
   Genes: OCPOBL_18980

6. 3-Hydroxyisopentyl-CoA hydro-lyase (rxn02888_c0), EC 4.2.1.17
   3-Hydroxyisovaleryl-CoA <-> H2O + H+ + Dimethylacryloyl-CoA  (cytosol)
   Genes: OCPOBL_18980

7. (S)-3-Hydroxydodecanoyl-CoA hydro-lyase (rxn02911_c0), EC 4.2.1.74
   (S)-3-Hydroxydodecanoyl-CoA <-> H2O + (2E)-Dodecenoyl-CoA  (cytosol)
   Genes: OCPOBL_18980

8. (2S,3S)-3-Hydroxy-2-methylbutanoyl-CoA hydro-liase (rxn02934_c0), EC 4.2.1.17
   2-methyl-3-hydroxy-butyryl-CoA <-> H2O + Tiglyl-CoA  (cytosol)
   Genes: OCPOBL_18980

9. Enoyl-CoA-hydratase-1 (rxn13450_c0), EC 4.2.1.17
   H2O + H+ + Tiglyl-CoA <-> 3-Hydroxy-2-methyl-butyryl-CoA  (cytosol)
   Genes: OCPOBL_18980

10. (S)-3-Hydroxyisobutyryl-CoA hydro-lyase (rxn02949_c0), EC 4.2.1.17
   H2O + Methacrylyl-CoA <-> (S)-3-Hydroxyisobutyryl-CoA  (cytosol)
   Genes: OCPOBL_18980

11. (S)-3-Hydroxyhexadecanoyl-CoA:NAD+ oxidoreductase (rxn03239_c0), EC 1.1.1.35
   NAD + (S)-3-Hydroxyhexadecanoyl-CoA <-> H+ + NADH + 3-Oxopalmitoyl-CoA  (cytosol)
   Genes: OCPOBL_18975

12. (S)-3-Hydroxyhexadecanoyl-CoA hydro-lyase (rxn03240_c0), EC 4.2.1.74
   (S)-3-Hydroxyhexadecanoyl-CoA <-> H2O + (2E)-Hexadecenoyl-CoA  (cytosol)
   Genes: OCPOBL_18980

13. (S)-3-Hydroxydodecanoyl-CoA:NAD+ oxidoreductase (rxn03242_c0), EC 1.1.1.35
   NAD + (S)-3-Hydroxydodecanoyl-CoA <-> H+ + NADH + 3-Oxododecanoyl-CoA  (cytosol)
   Genes: OCPOBL_18975

14. (S)-Hydroxydecanoyl-CoA:NAD+ oxidoreductase (rxn03244_c0), EC 1.1.1.35
   NAD + (S)-Hydroxydecanoyl-CoA <-> H+ + NADH + 3-Oxodecanoyl-CoA  (cytosol)
   Genes: OCPOBL_18975

15. (S)-Hydroxydecanoyl-CoA hydro-lyase (rxn03245_c0), EC 4.2.1.74
   (S)-Hydroxydecanoyl-CoA <-> H2O + (2E)-Decenoyl-CoA  (cytosol)
   Genes: OCPOBL_18980

16. (S)-Hydroxyoctanoyl-CoA:NAD+ oxidoreductase (rxn03246_c0), EC 1.1.1.35
   NAD + (S)-Hydroxyoctanoyl-CoA <-> H+ + NADH + 3-Oxooctanoyl-CoA  (cytosol)
   Genes: OCPOBL_18975

17. (S)-Hydroxyoctanoyl-CoA hydro-lyase (rxn03247_c0), EC 4.2.1.74
   (S)-Hydroxyoctanoyl-CoA <-> H2O + (2E)-Octenoyl-CoA  (cytosol)
   Genes: OCPOBL_18980

18. (S)-Hydroxyhexanoyl-CoA:NAD+ oxidoreductase (rxn03249_c0), EC 1.1.1.35
   NAD + (S)-Hydroxyhexanoyl-CoA <-> H+ + NADH + 3-Oxohexanoyl-CoA  (cytosol)
   Genes: OCPOBL_18975

19. (S)-Hydroxyhexanoyl-CoA hydro-lyase (rxn03250_c0), EC 4.2.1.74
   (S)-Hydroxyhexanoyl-CoA <-> H2O + (2E)-Hexenoyl-CoA  (cytosol)
   Genes: OCPOBL_18980

20. 3alpha,7alpha,24-trihydroxy-5beta-cholestanoyl-CoA:NAD+ oxidoreductase (rxn03287_c0), EC 1.1.1.35
   NAD + 3alpha,7alpha,24-Trihydroxy-5beta-cholestanoyl-CoA <-> H+ + NADH + 3alpha,7alpha-Dihydroxy-5beta-24-oxocholestanoyl-CoA  (cytosol)
   Genes: OCPOBL_18975

21. 3alpha,7alpha,12alpha,24-tetrahydroxy-5beta-cholestanoyl-CoA:NAD+ oxidoreductase (rxn03289_c0), EC 1.1.1.35
   NAD + 3alpha,7alpha,12alpha,24-Tetrahydroxy-5beta-cholestanoyl-CoA <-> H+ + NADH + 3alpha,7alpha,12alpha-Trihydroxy-5beta-24-oxocholestanoyl-CoA  (cytosol)
   Genes: OCPOBL_18975

22. 3alpha,7alpha,12alpha,24-tetrahydroxy-5beta-cholestanoyl-CoA:NAD+ oxidoreductase (rxn15495_c0), EC 1.1.1.35
   NAD + (24R,25R)-3alpha,7alpha,12alpha,24-Tetrahydroxy-5beta-cholestan-26- oyl-CoA <-> H+ + NADH + 3alpha,7alpha,12alpha-Trihydroxy-5beta-24-oxocholestanoyl-CoA  (cytosol)
   Genes: OCPOBL_18975

23. (3S)-3-Hydroxyacyl-CoA:NAD+ oxidoreductase (rxn03860_c0), EC 1.1.1.35
   NAD + (Hydroxymethylphenyl)succinyl-CoA <-> H+ + NADH + Benzoylsuccinyl-CoA  (cytosol)
   Genes: OCPOBL_18975

24. cis-2-Methyl-5-isopropylhexa-2,5-dienoyl-CoA hydro-lyase (rxn04274_c0), EC 4.2.1.17
   H2O + cis-2-Methyl-5-isopropylhexa-2,5-dienoyl-CoA <-> 3-Hydroxy-2,6-dimethyl-5-methylene-heptanoyl-CoA  (cytosol)
   Genes: OCPOBL_18980

25. trans-2-Methyl-5-isopropylhexa-2,5-dienoyl-CoA hydro-lyase (rxn04275_c0), EC 4.2.1.17
   H2O + trans-2-Methyl-5-isopropylhexa-2,5-dienoyl-CoA <-> 3-Hydroxy-2,6-dimethyl-5-methylene-heptanoyl-CoA  (cytosol)
   Genes: OCPOBL_18980

26. (S)-3-hydroxyacyl-CoA:NAD+ oxidoreductase (rxn04750_c0), EC 1.1.1.35
   H+ + NADH + 3-Oxoadipyl-CoA -> NAD + (3S)-3-Hydroxyadipyl-CoA  (cytosol)
   Genes: OCPOBL_18975

27. (3S)-3-hydroxyacyl-CoA hydro-lyase (rxn04751_c0), EC 4.2.1.17
   H2O + 5-Carboxy-2-pentenoyl-CoA <-> H+ + (3S)-3-Hydroxyadipyl-CoA  (cytosol)
   Genes: OCPOBL_18980

28. (3S)-3-Hydroxyacyl-CoA:NAD+ oxidoreductase (rxn06037_c0), EC 1.1.1.35
   NAD + (S)-3-Hydroxyacyl-CoA <-> H+ + NADH + 3-Oxoacyl-CoA  (cytosol)
   Genes: OCPOBL_18975

29. (3S)-3-Hydroxyacyl-CoA hydro-lyase (rxn06216_c0), EC 4.2.1.74
   (S)-3-Hydroxyacyl-CoA <-> H2O + trans-2-Enoyl-CoA  (cytosol)
   Genes: OCPOBL_18980

30. (3R)-3-Hydroxyacyl-CoA hydro-lyase (rxn06347_c0), EC 4.2.1.17
   (R)-3-Hydroxyacyl-CoA <-> H2O + cis-2,3-Dehydroacyl-CoA  (cytosol)
   Genes: OCPOBL_18980

31. (S)-3-Hydroxytetradecanoyl-CoA:NAD+ oxidoreductase (rxn06777_c0), EC 1.1.1.35
   H+ + NADH + 3-Oxotetradecanoyl-CoA -> NAD + (S)-3-Hydroxytetradecanoyl-CoA  (cytosol)
   Genes: OCPOBL_18975

32. (S)-3-Hydroxytetradecanoyl-CoA hydro-lyase (rxn03241_c0), EC 4.2.1.74
   (S)-3-Hydroxytetradecanoyl-CoA <-> H2O + (2E)-Tetradecenoyl-CoA  (cytosol)
   Genes: OCPOBL_18980

33. rxn07679 (rxn07679_c0), EC 4.2.1.74
   3-Hydroxy-OPC8-CoA <-> H2O + trans-2-Enoyl-OPC8-CoA  (cytosol)
   Genes: OCPOBL_18980

34. rxn07680 (rxn07680_c0), EC 1.1.1.35
   NAD + 3-Hydroxy-OPC8-CoA <-> H+ + NADH + 3-Oxo-OPC8-CoA  (cytosol)
   Genes: OCPOBL_18975

35. rxn07683 (rxn07683_c0), EC 4.2.1.74
   3-Hydroxy-OPC6-CoA <-> H2O + trans-2-Enoyl-OPC6-CoA  (cytosol)
   Genes: OCPOBL_18980

36. rxn07684 (rxn07684_c0), EC 1.1.1.35
   NAD + 3-Hydroxy-OPC6-CoA <-> H+ + NADH + 3-Oxo-OPC6-CoA  (cytosol)
   Genes: OCPOBL_18975

37. rxn07687 (rxn07687_c0), EC 4.2.1.74
   3-Hydroxy-OPC4-CoA <-> H2O + trans-2-Enoyl-OPC4-CoA  (cytosol)
   Genes: OCPOBL_18980

38. rxn07688 (rxn07688_c0), EC 1.1.1.35
   NAD + 3-Hydroxy-OPC4-CoA <-> H+ + NADH + 3-Oxo-OPC4-CoA  (cytosol)
   Genes: OCPOBL_18975

39. 3-hydroxy-5-methylhex-4-enoyl-CoA hydro-lyase (rxn07882_c0), EC 4.2.1.17
   H2O + (2E)-5-Methylhexa-2,4-dienoyl-CoA <-> 3-Hydroxy-5-methylhex-4-enoyl-CoA  (cytosol)
   Genes: OCPOBL_18980

40. 3-hydroxy-5-methylhex-4-enoyl-CoA:NAD+ oxidoreductase (rxn07883_c0), EC 1.1.1.35
   NAD + 3-Hydroxy-5-methylhex-4-enoyl-CoA <-> H+ + NADH + 5-Methyl-3-oxo-4-hexenoyl-CoA  (cytosol)
   Genes: OCPOBL_18975

41. 3-hydroxyacyl-CoA dehydratase (3-hydroxyoctadecanoyl-CoA) (rxn08413_c0), EC 4.2.1.17
   (S)-3-Hydroxyoctadecanoyl-CoA <-> H2O + (2E)-Octadecenoyl-CoA  (cytosol)
   Genes: OCPOBL_18980

42. 3-hydroxyacyl-CoA dehydrogenase (3-oxooctadecanoyl-CoA) (rxn08700_c0), EC 1.1.1.35
   NAD + (S)-3-Hydroxyoctadecanoyl-CoA -> H+ + NADH + 3-Oxostearoyl-CoA  (cytosol)
   Genes: OCPOBL_18975

43. Enoyl-CoA hydratase (rxn11152_c0), EC 4.2.1.17
   H2O + H+ + Methacrylyl-CoA <-> 3-Hydroxyisobutyryl-CoA  (cytosol)
   Genes: OCPOBL_18980

44. 3-Hydroxy-2-methylpropanoate:NAD+ oxidoreductase (rxn15510_c0), EC 1.1.1.35
   NAD + (2R)-3-hydroxy-2-methylpropanoate <-> H+ + NADH + (2S)-2-methyl-3-oxopropanoate  (cytosol)
   Genes: OCPOBL_06065 or OCPOBL_13295 or OCPOBL_18975